Amino sugar and nucleotide sugar metabolism in Dorea formicigenerans (metagenomic species pangenome msp_0506)
Subsystem of Gut microbiome atlas model msp_0506, a genome-scale metabolic model of Dorea formicigenerans (metagenomic species pangenome msp_0506). It holds 14 reactions.
The model file names no subsystems; reactions are grouped by the subsystem or pathway that their identifiers have in BiGG, VMH, KEGG or MetaCyc, so a group may be only a fragment of its pathway.

1. Hexosaminidase, EC 3.2.1.52
   H2O + Chitobiose → 2 N-Acetyl-D-glucosamine  (cytosol)

2. N-Acetylneuraminate pyruvate-lyase, EC 4.1.3.3
   Neu5Ac ⇌ Pyruvate + N-Acetyl-D-mannosamine  (cytosol)

3. ATP:D-galacturonate 1-phosphotransferase, EC 2.7.1.44
   ATP + D-Galacturonate → ADP + D-Galacturonate 1-phosphate  (cytosol)

4. N-Acetyl-D-glucosamine-6-phosphate amidohydrolase, EC 3.5.1.25
   H2O + N-Acetyl-D-glucosamine 6-phosphate → Acetate + D-Glucosamine phosphate  (cytosol)

5. D-Glucosamine-6-phosphate ketol-isomerase(deaminating), EC 3.5.99.6
   H2O + D-Glucosamine phosphate ⇌ NH3 + D-fructose-6-phosphate  (cytosol)

6. D-Glucosamine 1-phosphate 1,6-phosphomutase, EC 5.4.2.10, 5.4.2.2
   D-Glucosamine1-phosphate ⇌ D-Glucosamine phosphate  (cytosol)

7. N-Acetyl-D-glucosamine 6-phosphate 2-epimerase, EC 5.1.3.9
   N-Acetyl-D-glucosamine 6-phosphate ⇌ N-Acetylmannosamine 6-phosphate  (cytosol)

8. Acetyl-CoA:D-glucosamine-1-phosphate N-acetyltransferase, EC 2.3.1.157, 2.3.1.4
   Acetyl-CoA + D-Glucosamine1-phosphate → CoA + H+ + N-Acetyl-D-glucosamine1-phosphate  (cytosol)

9. UTP:N-acetyl-alpha-D-glucosamine-1-phosphate uridylyltransferase, EC 2.7.7.23
   UTP + N-Acetyl-D-glucosamine1-phosphate ⇌ PPi + UDP-N-acetylglucosamine  (cytosol)

10. UDP-N-acetyl-D-glucosamine 2-epimerase, EC 5.1.3.14
   UDP-N-acetylglucosamine ⇌ UDP-N-acetyl-D-mannosamine  (cytosol)

11. rxn01953, EC 3.1.4.-, 5.1.3.14
   H2O + UDP-N-acetyl-D-mannosamine → UDP + N-Acetyl-D-mannosamine  (cytosol)

12. Phosphoenolpyruvate:UDP-N-acetyl-D-glucosamine, EC 2.5.1.7
   UDP-N-acetylglucosamine + Phosphoenolpyruvate ⇌ Phosphate + H+ + UDP-N-acetylglucosamine enolpyruvate  (cytosol)

13. UDP-N-acetylmuramate:NADP+ oxidoreductase, EC 1.1.1.158
   NADH + H+ + UDP-N-acetylglucosamine enolpyruvate → NAD + UDP-MurNAc  (cytosol)

14. UDP-N-acetylmuramate:NADP+ oxidoreductase, EC 1.1.1.158
   NADPH + H+ + UDP-N-acetylglucosamine enolpyruvate → NADP + UDP-MurNAc  (cytosol)